One subsystem of EMBL GEMs Wolbachia endosymbiont of Trichogramma pretiosum wTpre, a genome-scale metabolic model of Wolbachia endosymbiont of Trichogramma pretiosum wTpre: 3 reactions.
The model file names no subsystems; reactions are grouped by the subsystem or pathway that their identifiers have in BiGG, VMH, KEGG or MetaCyc, so a group may be only a fragment of its pathway.

- H2O + NAD+ + 2-Hydroxy-5-carboxymethylmuconate-Semialdehyde → 2 H+ + NADH + 5-Carboxymethyl-2-hydroxymuconate in the cytosol. 4 carboxy 2 hydroxymuconate 6 semialdehyde dehydrogenase (EC 1.2.1.60), no gene assigned.
- 5-Carboxymethyl-2-hydroxymuconate → 5-Carboxy-2-oxohept-3-enedioate in the cytosol. 5 carboxymethyl 2 hydroxymuconate delta isomerase (EC 5.3.3.10), no gene assigned.
- H+ + 5-Carboxy-2-oxohept-3-enedioate → CO2 + 2-Hydroxyhepta-2-4-dienedioate in the cytosol. 5 carboxy 2 oxohept 3 enedioate decarboxylation, no gene assigned.

Subsystem: Tyrosine metabolism